Glycerophospholipid Metabolism in Salmonella enterica subsp. enterica serovar Typhimurium str. LT2 (part 1 of 2)
Subsystem of OptFlux repository model STM_v1.0, a genome-scale metabolic model of Salmonella enterica subsp. enterica serovar Typhimurium str. LT2. It holds 226 reactions and 23 genes.

1. aldose reductase acetol
   H + Nicotinamide-adenine-dinucleotide--reduced + Acetol → R-Propane-1-2-diol + Nicotinamide-adenine-dinucleotide  (cytosol)
   Genes: gldA [STM4108]

2. Glycerophosphodiester phosphodiesterase Glycerophosphocholine, EC 3.1.4.2, 3.1.4.46
   H2O + sn-Glycero-3-phosphocholine → H + Choline + Glycerol-3-phosphate  (cytosol)
   Genes: ugpQ [STM3553]

3. glycerol 3 phosphate acyltransferase C120, EC 2.3.1.15
   Dodecanoyl-ACP-n-C120ACP + Glycerol-3-phosphate → apoprotein-acyl-carrier-protein + 1-dodecanoyl-sn-glycerol-3-phosphate  (cytosol)
   Genes: plsB [STM4235]

4. 1 tetradecanoyl sn glycerol 3 phosphate O acyltransferase n C120, EC 2.3.1.51
   Dodecanoyl-ACP-n-C120ACP + 1-dodecanoyl-sn-glycerol-3-phosphate → apoprotein-acyl-carrier-protein + 1-2-didodecanoyl-sn-glycerol-3-phosphate  (cytosol)
   Genes: plsC [STM3173]

5. CDP diacylglycerol synthetase n C120, EC 2.7.7.41
   H + 1-2-didodecanoyl-sn-glycerol-3-phosphate + CTP → Diphosphate + CDP-1-2-didodecanoylglycerol  (cytosol)
   Genes: cdsA [STM0222]

6. CDP Diacylglycerol pyrophostatase n C120, EC 3.6.1.26
   H2O + CDP-1-2-didodecanoylglycerol → 1-2-didodecanoyl-sn-glycerol-3-phosphate + CMP + 2 H  (cytosol)
   Genes: ushB [STM4064]

7. Phosphatidate phosphatase n C120
   H2O + 1-2-didodecanoyl-sn-glycerol-3-phosphate → 1-2-Diacyl-sn-glycerol-didodecanoyl-n-C120 + Phosphate  (cytosol)
   Genes: pgpB [STM1710]

8. diacylglycerol kinase n C120
   1-2-Diacyl-sn-glycerol-didodecanoyl-n-C120 + ATP → ADP + H + 1-2-didodecanoyl-sn-glycerol-3-phosphate  (cytosol)
   Genes: dgkA [STM4236]

9. Phosphatidylglycerol synthase n C120, EC 2.7.8.5
   CDP-1-2-didodecanoylglycerol + Glycerol-3-phosphate → H + CMP + Phosphatidylglycerophosphate-didodecanoyl-n-C120  (cytosol)
   Genes: pgsA [STM1945]

10. phosphatidylglycerol phosphate phosphatase n C140, EC 3.1.3.27
   H2O + Phosphatidylglycerophosphate-didodecanoyl-n-C120 → Phosphate + Phosphatidylglycerol-didodecanoyl-n-C120  (cytosol)
   Genes: pgpA [STM0420] or pgpB [STM1710]

11. Lysophospholipase L2 acyltransferase 2 acyl glycerophosphoethanolamine n C120
   2-Acyl-sn-glycero-3-phosphoethanolamine-n-C120 + Phosphatidylglycerol-didodecanoyl-n-C120 → sn-Glycero-3-phosphoethanolamine + acyl-phosphatidylglycerol-n-C120  (cytosol)
   Genes: pldB [STM3961]

12. Glycerophosphodiester phosphodiesterase Glycerophosphoethanolamine, EC 3.1.4.2, 3.1.4.46
   H2O + sn-Glycero-3-phosphoethanolamine → H + Ethanolamine + Glycerol-3-phosphate  (cytosol)
   Genes: ugpQ [STM3553]

13. glycerol 3 phosphate acyltransferase C140, EC 2.3.1.15
   Myristoyl-ACP-n-C140ACP + Glycerol-3-phosphate → apoprotein-acyl-carrier-protein + 1-tetradecanoyl-sn-glycerol-3-phosphate  (cytosol)
   Genes: plsB [STM4235]

14. 1 tetradecanoyl sn glycerol 3 phosphate O acyltransferase n C140, EC 2.3.1.51
   Myristoyl-ACP-n-C140ACP + 1-tetradecanoyl-sn-glycerol-3-phosphate → apoprotein-acyl-carrier-protein + 1-2-ditetradecanoyl-sn-glycerol-3-phosphate  (cytosol)
   Genes: plsC [STM3173]

15. CDP diacylglycerol synthetase n C140, EC 2.7.7.41
   H + 1-2-ditetradecanoyl-sn-glycerol-3-phosphate + CTP → Diphosphate + CDP-1-2-ditetradecanoylglycerol  (cytosol)
   Genes: cdsA [STM0222]

16. CDP Diacylglycerol pyrophostatase n C140, EC 3.6.1.26
   H2O + CDP-1-2-ditetradecanoylglycerol → 1-2-ditetradecanoyl-sn-glycerol-3-phosphate + CMP + 2 H  (cytosol)
   Genes: ushB [STM4064]

17. Phosphatidate phosphatase n C140
   H2O + 1-2-ditetradecanoyl-sn-glycerol-3-phosphate → 1-2-Diacyl-sn-glycerol-ditetradecanoyl-n-C140 + Phosphate  (cytosol)
   Genes: pgpB [STM1710]

18. diacylglycerol kinase n C140
   1-2-Diacyl-sn-glycerol-ditetradecanoyl-n-C140 + ATP → ADP + H + 1-2-ditetradecanoyl-sn-glycerol-3-phosphate  (cytosol)
   Genes: dgkA [STM4236]

19. Phosphatidylglycerol synthase n C140
   CDP-1-2-ditetradecanoylglycerol + Glycerol-3-phosphate → H + CMP + Phosphatidylglycerophosphate-ditetradecanoyl-n-C140  (cytosol)
   Genes: pgsA [STM1945]

20. phosphatidylglycerol phosphate phosphatase n C140
   H2O + Phosphatidylglycerophosphate-ditetradecanoyl-n-C140 → Phosphate + Phosphatidylglycerol-ditetradecanoyl-n-C140  (cytosol)
   Genes: pgpA [STM0420] or pgpB [STM1710]

21. Lysophospholipase L2 acyltransferase 2 acyl glycerophosphoethanolamine n C140
   2-Acyl-sn-glycero-3-phosphoethanolamine-n-C140 + Phosphatidylglycerol-ditetradecanoyl-n-C140 → sn-Glycero-3-phosphoethanolamine + acyl-phosphatidylglycerol-n-C140  (cytosol)
   Genes: pldB [STM3961]

22. Lysophospholipase L2 acyltransferase 2 acyl glycerophosphoglycerol n C140
   2-Acyl-sn-glycero-3-phosphoglycerol-n-C140 + Phosphatidylglycerol-ditetradecanoyl-n-C140 → Glycerophosphoglycerol + acyl-phosphatidylglycerol-n-C140  (cytosol)
   Genes: pldB [STM3961]

23. Glycerophosphodiester phosphodiesterase Glycerophosphoglycerol, EC 3.1.4.46
   H2O + Glycerophosphoglycerol → H + Glycerol-3-phosphate + Glycerol  (cytosol)
   Genes: ugpQ [STM3553]

24. glycerol 3 phosphate acyltransferase C141, EC 2.3.1.15
   cis-tetradec-7-enoyl-acyl-carrier-protein-n-C141 + Glycerol-3-phosphate → apoprotein-acyl-carrier-protein + 1-tetradec-7-enoyl-sn-glycerol-3-phosphate  (cytosol)
   Genes: plsB [STM4235]

25. 1 tetradec 7 enoyl sn glycerol 3 phosphate O acyltransferase n C141, EC 2.3.1.51
   cis-tetradec-7-enoyl-acyl-carrier-protein-n-C141 + 1-tetradec-7-enoyl-sn-glycerol-3-phosphate → apoprotein-acyl-carrier-protein + 1-2-ditetradec-7-enoyl-sn-glycerol-3-phosphate  (cytosol)
   Genes: plsC [STM3173]

26. CDP diacylglycerol synthetase n C141, EC 2.7.7.41
   H + 1-2-ditetradec-7-enoyl-sn-glycerol-3-phosphate + CTP → Diphosphate + CDP-1-2-ditetradec-7-enoylglycerol  (cytosol)
   Genes: cdsA [STM0222]

27. CDP Diacylglycerol pyrophostatase n C141, EC 3.6.1.26
   H2O + CDP-1-2-ditetradec-7-enoylglycerol → 1-2-ditetradec-7-enoyl-sn-glycerol-3-phosphate + CMP + 2 H  (cytosol)
   Genes: ushB [STM4064]

28. Phosphatidate phosphatase n C141
   H2O + 1-2-ditetradec-7-enoyl-sn-glycerol-3-phosphate → 1-2-Diacyl-sn-glycerol-ditetradec-7-enoyl-n-C141 + Phosphate  (cytosol)
   Genes: pgpB [STM1710]

29. diacylglycerol kinase n C141
   1-2-Diacyl-sn-glycerol-ditetradec-7-enoyl-n-C141 + ATP → ADP + H + 1-2-ditetradec-7-enoyl-sn-glycerol-3-phosphate  (cytosol)
   Genes: dgkA [STM4236]

30. Phosphatidylglycerol synthase n C141
   CDP-1-2-ditetradec-7-enoylglycerol + Glycerol-3-phosphate → H + CMP + Phosphatidylglycerophosphate-ditetradec-7-enoyl-n-C141  (cytosol)
   Genes: pgsA [STM1945]

31. phosphatidylglycerol phosphate phosphatase n C141
   H2O + Phosphatidylglycerophosphate-ditetradec-7-enoyl-n-C141 → Phosphate + Phosphatidylglycerol-ditetradec-7-enoyl-n-C141  (cytosol)
   Genes: pgpA [STM0420] or pgpB [STM1710]

32. Lysophospholipase L2 acyltransferase 2 acyl glycerophosphoethanolamine n C141
   2-Acyl-sn-glycero-3-phosphoethanolamine-n-C141 + Phosphatidylglycerol-ditetradec-7-enoyl-n-C141 → sn-Glycero-3-phosphoethanolamine + acyl-phosphatidylglycerol-n-C141  (cytosol)
   Genes: pldB [STM3961]

33. Lysophospholipase L2 acyltransferase 2 acyl glycerophosphoglycerol n C141
   2-Acyl-sn-glycero-3-phosphoglycerol-n-C141 + Phosphatidylglycerol-ditetradec-7-enoyl-n-C141 → Glycerophosphoglycerol + acyl-phosphatidylglycerol-n-C141  (cytosol)
   Genes: pldB [STM3961]

34. Phosphatidylserine syntase n C141
   CDP-1-2-ditetradec-7-enoylglycerol + L-Serine → H + CMP + phosphatidylserine-ditetradec-7-enoyl-n-C141  (cytosol)
   Genes: pssA [STM2652]

35. Phosphatidylserine decarboxylase n C141
   H + phosphatidylserine-ditetradec-7-enoyl-n-C141 → phosphatidylethanolamine-ditetradec-7-enoyl-n-C141 + CO2  (cytosol)
   Genes: psd [STM4348]

36. glycerol 3 phosphate acyltransferase C160, EC 2.3.1.15
   Palmitoyl-ACP-n-C160ACP + Glycerol-3-phosphate → apoprotein-acyl-carrier-protein + 1-hexadecanoyl-sn-glycerol-3-phosphate  (cytosol)
   Genes: plsB [STM4235]

37. 1 hexadecanoyl sn glycerol 3 phosphate O acyltransferase n C160, EC 2.3.1.51
   Palmitoyl-ACP-n-C160ACP + 1-hexadecanoyl-sn-glycerol-3-phosphate → apoprotein-acyl-carrier-protein + 1-2-dihexadecanoyl-sn-glycerol-3-phosphate  (cytosol)
   Genes: plsC [STM3173]

38. CDP diacylglycerol synthetase n C160, EC 2.7.7.41
   H + 1-2-dihexadecanoyl-sn-glycerol-3-phosphate + CTP → Diphosphate + CDP-1-2-dihexadecanoylglycerol  (cytosol)
   Genes: cdsA [STM0222]

39. CDP Diacylglycerol pyrophostatase n C160, EC 3.6.1.26
   H2O + CDP-1-2-dihexadecanoylglycerol → 1-2-dihexadecanoyl-sn-glycerol-3-phosphate + CMP + 2 H  (cytosol)
   Genes: ushB [STM4064]

40. Phosphatidate phosphatase n C160, EC 3.1.3.4
   H2O + 1-2-dihexadecanoyl-sn-glycerol-3-phosphate → 1-2-Diacyl-sn-glycerol-dihexadecanoyl-n-C160 + Phosphate  (cytosol)
   Genes: pgpB [STM1710]

41. diacylglycerol kinase n C160, EC 2.7.1.107
   1-2-Diacyl-sn-glycerol-dihexadecanoyl-n-C160 + ATP → ADP + H + 1-2-dihexadecanoyl-sn-glycerol-3-phosphate  (cytosol)
   Genes: dgkA [STM4236]

42. Phosphatidylglycerol synthase n C160, EC 2.7.8.5
   CDP-1-2-dihexadecanoylglycerol + Glycerol-3-phosphate → H + CMP + Phosphatidylglycerophosphate-dihexadecanoyl-n-C160  (cytosol)
   Genes: pgsA [STM1945]

43. phosphatidylglycerol phosphate phosphatase n C160, EC 3.1.3.27
   H2O + Phosphatidylglycerophosphate-dihexadecanoyl-n-C160 → Phosphate + Phosphatidylglycerol-dihexadecanoyl-n-C160  (cytosol)
   Genes: pgpA [STM0420] or pgpB [STM1710]

44. Lysophospholipase L2 acyltransferase 2 acyl glycerophosphoethanolamine n C160
   2-Acyl-sn-glycero-3-phosphoethanolamine-n-C160 + Phosphatidylglycerol-dihexadecanoyl-n-C160 → sn-Glycero-3-phosphoethanolamine + acyl-phosphatidylglycerol-n-C160  (cytosol)
   Genes: pldB [STM3961]

45. Lysophospholipase L2 acyltransferase 2 acyl glycerophosphoglycerol n C160
   2-Acyl-sn-glycero-3-phosphoglycerol-n-C160 + Phosphatidylglycerol-dihexadecanoyl-n-C160 → Glycerophosphoglycerol + acyl-phosphatidylglycerol-n-C160  (cytosol)
   Genes: pldB [STM3961]

46. Phosphatidylserine syntase n C160, EC 2.7.8.8
   CDP-1-2-dihexadecanoylglycerol + L-Serine → H + CMP + phosphatidylserine-dihexadecanoyl-n-C160  (cytosol)
   Genes: pssA [STM2652]

47. Phosphatidylserine decarboxylase n C160, EC 4.1.1.65
   H + phosphatidylserine-dihexadecanoyl-n-C160 → phosphatidylethanolamine-dihexadecanoyl-n-C160 + CO2  (cytosol)
   Genes: psd [STM4348]

48. glycerol 3 phosphate acyltransferase C161, EC 2.3.1.15
   cis-hexadec-9-enoyl-acyl-carrier-protein-n-C161 + Glycerol-3-phosphate → apoprotein-acyl-carrier-protein + 1-hexadec-9-enoyl-sn-glycerol-3-phosphate  (cytosol)
   Genes: plsB [STM4235]

49. 1 hexadec 7 enoyl sn glycerol 3 phosphate O acyltransferase n C161, EC 2.3.1.51
   cis-hexadec-9-enoyl-acyl-carrier-protein-n-C161 + 1-hexadec-9-enoyl-sn-glycerol-3-phosphate → apoprotein-acyl-carrier-protein + 1-2-dihexadec-9-enoyl-sn-glycerol-3-phosphate  (cytosol)
   Genes: plsC [STM3173]

50. CDP diacylglycerol synthetase n C161, EC 2.7.7.41
   H + 1-2-dihexadec-9-enoyl-sn-glycerol-3-phosphate + CTP → Diphosphate + CDP-1-2-dihexadec-9-enoylglycerol  (cytosol)
   Genes: cdsA [STM0222]

51. CDP Diacylglycerol pyrophostatase n C161, EC 3.6.1.26
   H2O + CDP-1-2-dihexadec-9-enoylglycerol → 1-2-dihexadec-9-enoyl-sn-glycerol-3-phosphate + CMP + 2 H  (cytosol)
   Genes: ushB [STM4064]

52. Phosphatidate phosphatase n C161
   H2O + 1-2-dihexadec-9-enoyl-sn-glycerol-3-phosphate → 1-2-Diacyl-sn-glycerol-dihexadec-9-enoyl-n-C161 + Phosphate  (cytosol)
   Genes: pgpB [STM1710]

53. diacylglycerol kinase n C161
   1-2-Diacyl-sn-glycerol-dihexadec-9-enoyl-n-C161 + ATP → ADP + H + 1-2-dihexadec-9-enoyl-sn-glycerol-3-phosphate  (cytosol)
   Genes: dgkA [STM4236]

54. Phosphatidylglycerol synthase n C161, EC 2.7.8.5
   CDP-1-2-dihexadec-9-enoylglycerol + Glycerol-3-phosphate → H + CMP + Phosphatidylglycerophosphate-dihexadec-9-enoyl-n-C161  (cytosol)
   Genes: pgsA [STM1945]

55. phosphatidylglycerol phosphate phosphatase n C161, EC 3.1.3.27
   H2O + Phosphatidylglycerophosphate-dihexadec-9-enoyl-n-C161 → Phosphate + Phosphatidylglycerol-dihexadec-9-enoyl-n-C161  (cytosol)
   Genes: pgpA [STM0420] or pgpB [STM1710]

56. cyclopropane fatty acid synthase Phosphatidylglycerol n C160, EC 2.1.1.79
   2 S-Adenosyl-L-methionine + Phosphatidylglycerol-dihexadec-9-enoyl-n-C161 → cyclopropane-phosphatidylglycerol-dihexadec-9-10-cyclo-anoyl-n-C160-cyclo + 2 H + 2 S-Adenosyl-L-homocysteine  (cytosol)
   Genes: cfa [STM1427]

57. Lysophospholipase L2 acyltransferase 2 acyl glycerophosphoethanolamine n C161
   2-Acyl-sn-glycero-3-phosphoethanolamine-n-C161 + Phosphatidylglycerol-dihexadec-9-enoyl-n-C161 → sn-Glycero-3-phosphoethanolamine + acyl-phosphatidylglycerol-n-C161  (cytosol)
   Genes: pldB [STM3961]

58. Lysophospholipase L2 acyltransferase 2 acyl glycerophosphoglycerol n C161
   2-Acyl-sn-glycero-3-phosphoglycerol-n-C161 + Phosphatidylglycerol-dihexadec-9-enoyl-n-C161 → Glycerophosphoglycerol + acyl-phosphatidylglycerol-n-C161  (cytosol)
   Genes: pldB [STM3961]

59. Phosphatidylserine syntase n C161, EC 2.7.8.8
   CDP-1-2-dihexadec-9-enoylglycerol + L-Serine → H + CMP + phosphatidylserine-dihexadec-9-enoyl-n-C161  (cytosol)
   Genes: pssA [STM2652]

60. Phosphatidylserine decarboxylase n C161, EC 4.1.1.65
   H + phosphatidylserine-dihexadec-9-enoyl-n-C161 → phosphatidylethanolamine-dihexadec-9enoyl-n-C161 + CO2  (cytosol)
   Genes: psd [STM4348]

61. cyclopropane fatty acid synthase Phosphatidylethanolamine n C160, EC 2.1.1.79
   2 S-Adenosyl-L-methionine + phosphatidylethanolamine-dihexadec-9enoyl-n-C161 → cyclopropane-phosphatidylethanolamine-dihexadec-9-10-cyclo-anoyl-n-C160-cyclo + 2 H + 2 S-Adenosyl-L-homocysteine  (cytosol)
   Genes: cfa [STM1427]

62. glycerol 3 phosphate acyltransferase C180, EC 2.3.1.15
   Octadecanoyl-ACP-n-C180ACP + Glycerol-3-phosphate → apoprotein-acyl-carrier-protein + 1-octadecanoyl-sn-glycerol-3-phosphate  (cytosol)
   Genes: plsB [STM4235]

63. 1 octadecanoyl sn glycerol 3 phosphate O acyltransferase n C180, EC 2.3.1.51
   Octadecanoyl-ACP-n-C180ACP + 1-octadecanoyl-sn-glycerol-3-phosphate → apoprotein-acyl-carrier-protein + 1-2-dioctadecanoyl-sn-glycerol-3-phosphate  (cytosol)
   Genes: plsC [STM3173]

64. CDP diacylglycerol synthetase n C180, EC 2.7.7.41
   H + 1-2-dioctadecanoyl-sn-glycerol-3-phosphate + CTP → Diphosphate + CDP-1-2-dioctadecanoylglycerol  (cytosol)
   Genes: cdsA [STM0222]

65. CDP Diacylglycerol pyrophostatase n C180, EC 3.6.1.26
   H2O + CDP-1-2-dioctadecanoylglycerol → 1-2-dioctadecanoyl-sn-glycerol-3-phosphate + CMP + 2 H  (cytosol)
   Genes: ushB [STM4064]

66. Phosphatidate phosphatase n C180
   H2O + 1-2-dioctadecanoyl-sn-glycerol-3-phosphate → 1-2-Diacyl-sn-glycerol-dioctadecanoyl-n-C180 + Phosphate  (cytosol)
   Genes: pgpB [STM1710]

67. diacylglycerol kinase n C180
   1-2-Diacyl-sn-glycerol-dioctadecanoyl-n-C180 + ATP → ADP + H + 1-2-dioctadecanoyl-sn-glycerol-3-phosphate  (cytosol)
   Genes: dgkA [STM4236]

68. Phosphatidylglycerol synthase n C180, EC 2.7.8.5
   CDP-1-2-dioctadecanoylglycerol + Glycerol-3-phosphate → H + CMP + Phosphatidylglycerophosphate-dioctadecanoyl-n-C180  (cytosol)
   Genes: pgsA [STM1945]

69. phosphatidylglycerol phosphate phosphatase n C180, EC 3.1.3.27
   H2O + Phosphatidylglycerophosphate-dioctadecanoyl-n-C180 → Phosphate + Phosphatidylglycerol-dioctadecanoyl-n-C180  (cytosol)
   Genes: pgpA [STM0420] or pgpB [STM1710]

70. Lysophospholipase L2 acyltransferase 2 acyl glycerophosphoethanolamine n C180
   2-Acyl-sn-glycero-3-phosphoethanolamine-n-C180 + Phosphatidylglycerol-dioctadecanoyl-n-C180 → sn-Glycero-3-phosphoethanolamine + acyl-phosphatidylglycerol-n-C180  (cytosol)
   Genes: pldB [STM3961]

71. Lysophospholipase L2 acyltransferase 2 acyl glycerophosphoglycerol n C180
   2-Acyl-sn-glycero-3-phosphoglycerol-n-C180 + Phosphatidylglycerol-dioctadecanoyl-n-C180 → Glycerophosphoglycerol + acyl-phosphatidylglycerol-n-C180  (cytosol)
   Genes: pldB [STM3961]

72. Phosphatidylserine syntase n C180, EC 2.7.8.8
   CDP-1-2-dioctadecanoylglycerol + L-Serine → H + CMP + phosphatidylserine-dioctadecanoyl-n-C180  (cytosol)
   Genes: pssA [STM2652]

73. Phosphatidylserine decarboxylase n C180, EC 4.1.1.65
   H + phosphatidylserine-dioctadecanoyl-n-C180 → phosphatidylethanolamine-dioctadecanoyl-n-C180 + CO2  (cytosol)
   Genes: psd [STM4348]

74. glycerol 3 phosphate acyltransferase C181, EC 2.3.1.15
   cis-octadec-11-enoyl-acyl-carrier-protein-n-C181 + Glycerol-3-phosphate → apoprotein-acyl-carrier-protein + 1-octadec-11-enoyl-sn-glycerol-3-phosphate  (cytosol)
   Genes: plsB [STM4235]

75. 1 octadec 7 enoyl sn glycerol 3 phosphate O acyltransferase n C181, EC 2.3.1.51
   cis-octadec-11-enoyl-acyl-carrier-protein-n-C181 + 1-octadec-11-enoyl-sn-glycerol-3-phosphate → apoprotein-acyl-carrier-protein + 1-2-dioctadec-11-enoyl-sn-glycerol-3-phosphate  (cytosol)
   Genes: plsC [STM3173]

76. CDP diacylglycerol synthetase n C181, EC 2.7.7.41
   H + 1-2-dioctadec-11-enoyl-sn-glycerol-3-phosphate + CTP → Diphosphate + CDP-1-2-dioctadec-11-enoylglycerol  (cytosol)
   Genes: cdsA [STM0222]

77. CDP Diacylglycerol pyrophostatase n C181, EC 3.6.1.26
   H2O + CDP-1-2-dioctadec-11-enoylglycerol → 1-2-dioctadec-11-enoyl-sn-glycerol-3-phosphate + CMP + 2 H  (cytosol)
   Genes: ushB [STM4064]

78. Phosphatidate phosphatase n C181
   H2O + 1-2-dioctadec-11-enoyl-sn-glycerol-3-phosphate → 1-2-Diacyl-sn-glycerol-dioctadec-11-enoyl-n-C181 + Phosphate  (cytosol)
   Genes: pgpB [STM1710]

79. diacylglycerol kinase n C181
   1-2-Diacyl-sn-glycerol-dioctadec-11-enoyl-n-C181 + ATP → ADP + H + 1-2-dioctadec-11-enoyl-sn-glycerol-3-phosphate  (cytosol)
   Genes: dgkA [STM4236]

80. Phosphatidylglycerol synthase n C181, EC 2.7.8.5
   CDP-1-2-dioctadec-11-enoylglycerol + Glycerol-3-phosphate → H + CMP + Phosphatidylglycerophosphate-dioctadec-11-enoyl-n-C181  (cytosol)
   Genes: pgsA [STM1945]

81. phosphatidylglycerol phosphate phosphatase n C181, EC 3.1.3.27
   H2O + Phosphatidylglycerophosphate-dioctadec-11-enoyl-n-C181 → Phosphate + Phosphatidylglycerol-dioctadec-11-enoyl-n-C181  (cytosol)
   Genes: pgpB [STM1710] or pgpA [STM0420]

82. cyclopropane fatty acid synthase Phosphatidylglycerol n C180, EC 2.1.1.79
   2 S-Adenosyl-L-methionine + Phosphatidylglycerol-dioctadec-11-enoyl-n-C181 → cyclopropane-phosphatidylglycerol-dioctadec-11-12-cyclo-anoyl-n-C180-cyclo + 2 H + 2 S-Adenosyl-L-homocysteine  (cytosol)
   Genes: cfa [STM1427]

83. Lysophospholipase L2 acyltransferase 2 acyl glycerophosphoethanolamine n C181
   2-Acyl-sn-glycero-3-phosphoethanolamine-n-C181 + Phosphatidylglycerol-dioctadec-11-enoyl-n-C181 → sn-Glycero-3-phosphoethanolamine + acyl-phosphatidylglycerol-n-C181  (cytosol)
   Genes: pldB [STM3961]

84. Lysophospholipase L2 acyltransferase 2 acyl glycerophosphoglycerol n C181
   2-Acyl-sn-glycero-3-phosphoglycerol-n-C181 + Phosphatidylglycerol-dioctadec-11-enoyl-n-C181 → Glycerophosphoglycerol + acyl-phosphatidylglycerol-n-C181  (cytosol)
   Genes: pldB [STM3961]

85. Phosphatidylserine syntase n C181, EC 2.7.8.8
   CDP-1-2-dioctadec-11-enoylglycerol + L-Serine → H + CMP + phosphatidylserine-dioctadec-11-enoyl-n-C181  (cytosol)
   Genes: pssA [STM2652]

86. Phosphatidylserine decarboxylase n C181, EC 4.1.1.65
   H + phosphatidylserine-dioctadec-11-enoyl-n-C181 → phosphatidylethanolamine-dioctadec-11-enoyl-n-C181 + CO2  (cytosol)
   Genes: psd [STM4348]

87. cyclopropane fatty acid synthase Phosphatidylethanolamine n C180, EC 2.1.1.79
   2 S-Adenosyl-L-methionine + phosphatidylethanolamine-dioctadec-11-enoyl-n-C181 → cyclopropane-phosphatidylethanolamine-dioctadec-11-12-cyclo-anoyl-n-C180-cyclo + 2 H + 2 S-Adenosyl-L-homocysteine  (cytosol)
   Genes: cfa [STM1427]

88. Phosphatidylserine syntase n C140
   CDP-1-2-ditetradecanoylglycerol + L-Serine → H + CMP + phosphatidylserine-ditetradecanoyl-n-C140  (cytosol)
   Genes: pssA [STM2652]

89. Phosphatidylserine decarboxylase n C140
   H + phosphatidylserine-ditetradecanoyl-n-C140 → phosphatidylethanolamine-ditetradecanoyl-n-C140 + CO2  (cytosol)
   Genes: psd [STM4348]

90. Lysophospholipase L2 acyltransferase 2 acyl glycerophosphoglycerol n C120
   2-Acyl-sn-glycero-3-phosphoglycerol-n-C120 + Phosphatidylglycerol-didodecanoyl-n-C120 → Glycerophosphoglycerol + acyl-phosphatidylglycerol-n-C120  (cytosol)
   Genes: pldB [STM3961]

91. Phosphatidylserine syntase n C120, EC 2.7.8.8
   CDP-1-2-didodecanoylglycerol + L-Serine → H + CMP + phosphatidylserine-didodecanoyl-n-C120  (cytosol)
   Genes: pssA [STM2652]

92. Phosphatidylserine decarboxylase n C120, EC 4.1.1.65
   H + phosphatidylserine-didodecanoyl-n-C120 → phosphatidylethanolamine-didodecanoyl-n-C120 + CO2  (cytosol)
   Genes: psd [STM4348]

93. Glycerophosphodiester phosphodiesterase Glycerophosphocholine, EC 3.1.4.2, 3.1.4.46
   H2O + sn-Glycero-3-phosphocholine → H + Choline + Glycerol-3-phosphate  (periplasm)
   Genes: glpQ [STM2282]

94. Glycerophosphodiester phosphodiesterase Glycerophosphoserine, EC 3.1.4.46
   H2O + Glycerophosphoserine → H + L-Serine + Glycerol-3-phosphate  (cytosol)
   Genes: ugpQ [STM3553]

95. Glycerophosphodiester phosphodiesterase Glycerophosphoserine, EC 3.1.4.46
   H2O + Glycerophosphoserine → H + Glycerol-3-phosphate + L-Serine  (periplasm)
   Genes: glpQ [STM2282]

96. Glycerophosphodiester phosphodiesterase Glycerophosphoinositol, EC 3.1.4.44
   H2O + sn-Glycero-3-phospho-1-inositol → H + Glycerol-3-phosphate + myo-Inositol  (cytosol)
   Genes: ugpQ [STM3553]

97. Glycerophosphodiester phosphodiesterase Glycerophosphoinositol, EC 3.1.4.44
   H2O + sn-Glycero-3-phospho-1-inositol → H + Glycerol-3-phosphate + myo-Inositol  (periplasm)
   Genes: glpQ [STM2282]

98. Lysophospholipase L2 2 acylglycerophosphotidate n C120, EC 3.1.1.5
   H2O + 2-dodecanoyl-sn-glycerol-3-phosphate → Dodecanoate-n-C120 + Glycerol-3-phosphate + 2 H  (cytosol)
   Genes: pldB [STM3961]

99. 2 acyl glycerophospho ethanolamine acyltransferase n C120
   ATP + 2-Acyl-sn-glycero-3-phosphoethanolamine-n-C120 + Dodecanoate-n-C120 → Diphosphate + AMP + phosphatidylethanolamine-didodecanoyl-n-C120  (cytosol)
   Genes: aas [STM3010]

100. 2 acyl glycerophospho glycerol acyltransferase n C120
   ATP + Dodecanoate-n-C120 + 2-Acyl-sn-glycero-3-phosphoglycerol-n-C120 → Diphosphate + AMP + Phosphatidylglycerol-didodecanoyl-n-C120  (cytosol)
   Genes: aas [STM3010]

101. Lysophospholipase L2 2 acylglycerophosphotidate n C140, EC 3.1.1.5
   H2O + 2-tetradecanoyl-sn-glycerol-3-phosphate → tetradecanoate-n-C140 + Glycerol-3-phosphate + 2 H  (cytosol)
   Genes: pldB [STM3961]

102. 2 acyl glycerophospho ethanolamine acyltransferase n C140
   ATP + 2-Acyl-sn-glycero-3-phosphoethanolamine-n-C140 + tetradecanoate-n-C140 → Diphosphate + AMP + phosphatidylethanolamine-ditetradecanoyl-n-C140  (cytosol)
   Genes: aas [STM3010]

103. 2 acyl glycerophospho glycerol acyltransferase n C140
   ATP + tetradecanoate-n-C140 + 2-Acyl-sn-glycero-3-phosphoglycerol-n-C140 → Diphosphate + AMP + Phosphatidylglycerol-ditetradecanoyl-n-C140  (cytosol)
   Genes: aas [STM3010]

104. Lysophospholipase L2 2 acylglycerophosphotidate n C141, EC 3.1.1.5
   H2O + 2-tetradec-7-enoyl-sn-glycerol-3-phosphate → tetradecenoate-n-C141 + Glycerol-3-phosphate + 2 H  (cytosol)
   Genes: pldB [STM3961]

105. 2 acyl glycerophospho ethanolamine acyltransferase n C141
   ATP + 2-Acyl-sn-glycero-3-phosphoethanolamine-n-C141 + tetradecenoate-n-C141 → Diphosphate + AMP + phosphatidylethanolamine-ditetradec-7-enoyl-n-C141  (cytosol)
   Genes: aas [STM3010]

106. 2 acyl glycerophospho glycerol acyltransferase n C141
   ATP + tetradecenoate-n-C141 + 2-Acyl-sn-glycero-3-phosphoglycerol-n-C141 → Diphosphate + AMP + Phosphatidylglycerol-ditetradec-7-enoyl-n-C141  (cytosol)
   Genes: aas [STM3010]

107. Lysophospholipase L2 2 acylglycerophosphotidate n C160, EC 3.1.1.5
   H2O + 2-hexadecanoyl-sn-glycerol-3-phosphate → Hexadecanoate-n-C160 + Glycerol-3-phosphate + 2 H  (cytosol)
   Genes: pldB [STM3961]

108. 2 acyl glycerophospho ethanolamine acyltransferase n C160, EC 2.3.1.40
   ATP + 2-Acyl-sn-glycero-3-phosphoethanolamine-n-C160 + Hexadecanoate-n-C160 → Diphosphate + AMP + phosphatidylethanolamine-dihexadecanoyl-n-C160  (cytosol)
   Genes: aas [STM3010]

109. 2 acyl glycerophospho glycerol acyltransferase n C160
   ATP + Hexadecanoate-n-C160 + 2-Acyl-sn-glycero-3-phosphoglycerol-n-C160 → Diphosphate + AMP + Phosphatidylglycerol-dihexadecanoyl-n-C160  (cytosol)
   Genes: aas [STM3010]

110. Lysophospholipase L2 2 acylglycerophosphotidate n C161
   H2O + 2-hexadec-9-enoyl-sn-glycerol-3-phosphate → Hexadecenoate-n-C161 + Glycerol-3-phosphate + 2 H  (cytosol)
   Genes: pldB [STM3961]

111. 2 acyl glycerophospho ethanolamine acyltransferase n C161
   ATP + 2-Acyl-sn-glycero-3-phosphoethanolamine-n-C161 + Hexadecenoate-n-C161 → Diphosphate + AMP + phosphatidylethanolamine-dihexadec-9enoyl-n-C161  (cytosol)
   Genes: aas [STM3010]

112. 2 acyl glycerophospho glycerol acyltransferase n C161
   ATP + Hexadecenoate-n-C161 + 2-Acyl-sn-glycero-3-phosphoglycerol-n-C161 → Diphosphate + AMP + Phosphatidylglycerol-dihexadec-9-enoyl-n-C161  (cytosol)
   Genes: aas [STM3010]

113. Lysophospholipase L2 2 acylglycerophosphotidate n C180, EC 3.1.1.5
   H2O + 2-octadecanoyl-sn-glycerol-3-phosphate → octadecanoate-n-C180 + Glycerol-3-phosphate + 2 H  (cytosol)
   Genes: pldB [STM3961]